Path2Models BMID000000140684: One carbon pool by folate
Organism: Acinetobacter baumannii (strain AB307-0294)
26 reactions and 24 genes.
The model assigns no subsystems; reactions are grouped by the KEGG pathway of their KEGG reaction, so a group may be only a fragment of its pathway. Arrows are two-way because the pipeline did not curate directions.

1. 5,10-Methylenetetrahydrofolate:dUMP C-methyltransferase (MNXR5095_i), EC 2.1.1.45
   (6R)-5,10-methylenetetrahydrofolate + dUMP <-> dTMP + dihydrofolate(2-)  (intracellular)
   Genes: ABBFA_003076 or MetaCyc_GKC3_3083_MONOMER

2. 5,6,7,8-tetrahydrofolate:NAD+ oxidoreductase (MNXR14705_i), EC 1.5.1.3
   H(+) + NADH(2-) + dihydrofolate(2-) <-> (6S)-5,6,7,8-tetrahydrofolate + NAD(+)  (intracellular)
   Genes: ABBFA_003077

3. dihydrofolate:NAD+ oxidoreductase (MNXR14999_i), EC 1.5.1.3
   H(+) + NADH(2-) + folate <-> dihydrofolate(2-) + NAD(+)  (intracellular)
   Genes: ABBFA_003077

4. 5,6,7,8-tetrahydrofolate:NADP+ oxidoreductase (MNXR1561_i), EC 1.5.1.3
   H(+) + dihydrofolate(2-) + NADPH <-> NADP(+) + (6S)-5,6,7,8-tetrahydrofolate  (intracellular)
   Genes: ABBFA_003077 or MetaCyc_GKC3_3084_MONOMER

5. dihydrofolate:NADP+ oxidoreductase (MNXR2269_i), EC 1.5.1.3
   H(+) + NADPH + folate <-> dihydrofolate(2-) + NADP(+)  (intracellular)
   Genes: ABBFA_003077

6. 5-methyltetrahydrofolate:NADP+ oxidoreductase (MNXR3645_i), EC 1.5.1.20, 1.7.99.5
   H(+) + (6R)-5,10-methylenetetrahydrofolate + NADPH <-> 5-methyltetrahydrofolate(2-) + NADP(+)  (intracellular)
   Genes: ABBFA_001106

7. 5-Methyltetrahydrofolate:L-homocysteine S-methyltransferase (MNXR3495_i), EC 2.1.1.13, 2.1.1.14
   L-methionine zwitterion + (6S)-5,6,7,8-tetrahydrofolate <-> homocysteine zwitterion + 5-methyltetrahydrofolate(2-)  (intracellular)
   Genes: ABBFA_002639 or ABBFA_002879 or MetaCyc_GKC3_2644_MONOMER

8. 5-methyltetrahydrofolate:NAD+ oxidoreductase (MNXR3644_i), EC 1.5.1.20
   H(+) + NADH(2-) + (6R)-5,10-methylenetetrahydrofolate <-> 5-methyltetrahydrofolate(2-) + NAD(+)  (intracellular)
   Genes: ABBFA_001106 or MetaCyc_GKC3_1682_MONOMER or MetaCyc_GKC3_1111_MONOMER

9. 5-methyltetrahydrofolate:ferredoxin oxidoreductase (MNXR8683_i), EC 1.5.7.1
   2 H(+) + 2 reduced ferredoxin + (6R)-5,10-methylenetetrahydrofolate <-> 2 oxidized ferredoxin + 5-methyltetrahydrofolate(2-)  (intracellular)
   Genes: ABBFA_001106 or MetaCyc_GKC3_1682_MONOMER

10. Trimethylsulfonium:tetrahydrofolate N-methyltransferase (MNXR15078_i), EC 2.1.1.19
   H(+) + 5-methyltetrahydrofolate(2-) + dimethyl sulfide <-> trimethylsulfonium + (6S)-5,6,7,8-tetrahydrofolate  (intracellular)

11. 10-Formyltetrahydrofolate:5'-phosphoribosylglycinamide formyltransferase (MNXR2551_i), EC 2.1.2.2
   H(+) + N(2)-formyl-N(1)-(5-phospho-D-ribosyl)glycinamide(2-) + (6S)-5,6,7,8-tetrahydrofolate <-> 10-formyltetrahydrofolate(2-) + N(1)-(5-phospho-D-ribosyl)glycinamide(1-)  (intracellular)
   Genes: ABBFA_000874 or ABBFA_002012 or ABBFA_001277 or MetaCyc_GKC3_880_MONOMER

12. 10-Formyltetrahydrofolate:5'-phosphoribosyl-5-amino-4-imidazolecarboxamide formyltransferase (MNXR588_i), EC 2.1.2.3
   10-formyltetrahydrofolate(2-) + 5-amino-1-(5-phospho-D-ribosyl)imidazole-4-carboxamide(2-) <-> 5-formamido-1-(5-phospho-D-ribosyl)imidazole-4-carboxamide(2-) + (6S)-5,6,7,8-tetrahydrofolate  (intracellular)
   Genes: ABBFA_001277 or ABBFA_000874 or ABBFA_002012 or MetaCyc_GKC3_1282_MONOMER

13. 5,10-Methylenetetrahydrofolate:glycine hydroxymethyltransferase (MNXR2619_i), EC 2.1.2.1
   (6R)-5,10-methylenetetrahydrofolate + H2O + glycine <-> L-serine + (6S)-5,6,7,8-tetrahydrofolate  (intracellular)
   Genes: ABBFA_001136 or MetaCyc_GKC3_1141_MONOMER

14. 10-Formyltetrahydrofolate amidohydrolase (MNXR2317_i), EC 3.5.1.10
   H2O + 10-formyltetrahydrofolate(2-) <-> H(+) + formate + (6S)-5,6,7,8-tetrahydrofolate  (intracellular)
   Genes: ABBFA_003083 or MetaCyc_GKC3_3090_MONOMER

15. Formate:tetrahydrofolate ligase (ADP-forming) (MNXR2319_i), EC 3.5.4.9, 6.3.4.3
   ATP + formate + (6S)-5,6,7,8-tetrahydrofolate <-> 10-formyltetrahydrofolate(2-) + ADP + phosphate  (intracellular)
   Genes: ABBFA_000874 or ABBFA_001277 or ABBFA_002012

16. 5,10-Methenyltetrahydrofolate 5-hydrolase (decyclizing) (MNXR3641_i), EC 3.5.4.9, 6.3.4.3
   H2O + (6R)-5,10-methenyltetrahydrofolate <-> H(+) + 10-formyltetrahydrofolate(2-)  (intracellular)
   Genes: ABBFA_000800 or MetaCyc_GKC3_806_MONOMER

17. 10-Formyltetrahydrofolate:L-methionyl-tRNA N-formyltransferase (MNXR55425_i), EC 2.1.2.9
   (6S)-5,6,7,8-tetrahydrofolate + N-formylmethionyl-tRNA(fMet) <-> 10-formyltetrahydrofolate(2-) + Met-tRNA(Met)  (intracellular)
   Genes: ABBFA_000025

18. R04326 (MNXR15637_i), EC 2.1.2.2
   H2O + N(1)-(5-phospho-D-ribosyl)glycinamide(1-) + (6R)-5,10-methenyltetrahydrofolate <-> 2 H(+) + N(2)-formyl-N(1)-(5-phospho-D-ribosyl)glycinamide(2-) + (6S)-5,6,7,8-tetrahydrofolate  (intracellular)
   Genes: ABBFA_000874 or ABBFA_002012

19. 5,6,7,8-tetrahydrofolate:NAD+ oxidoreductase (MNXR14706_i), EC 1.5.1.3
   2 H(+) + 2 NADH(2-) + folate <-> (6S)-5,6,7,8-tetrahydrofolate + 2 NAD(+)  (intracellular)
   Genes: ABBFA_003077

20. 5,10-methylenetetrahydrofolate:NAD+ oxidoreductase (MNXR3643_i), EC 1.5.1.15, 1.5.1.5
   (6R)-5,10-methylenetetrahydrofolate + NAD(+) <-> NADH(2-) + (6R)-5,10-methenyltetrahydrofolate  (intracellular)
   Genes: ABBFA_000800

21. 5,10-methylenetetrahydrofolate:NADP+ oxidoreductase (MNXR3642_i), EC 1.5.1.5
   (6R)-5,10-methylenetetrahydrofolate + NADP(+) <-> (6R)-5,10-methenyltetrahydrofolate + NADPH  (intracellular)
   Genes: ABBFA_000800

22. 5-Formyltetrahydrofolate cyclo-ligase (ADP-forming) (MNXR55443_i), EC 6.3.3.2
   H(+) + ATP + 5-Formyltetrahydrofolate <-> H(+) + (6R)-5,10-methenyltetrahydrofolate + ADP + phosphate  (intracellular)
   Genes: ABBFA_002578

23. 5,6,7,8-tetrahydrofolate:NADP+ oxidoreductase (MNXR14707_i), EC 1.5.1.3
   2 H(+) + 2 NADPH + folate <-> 2 NADP(+) + (6S)-5,6,7,8-tetrahydrofolate  (intracellular)
   Genes: ABBFA_003077

24. 5-Formiminotetrahydrofolate:L-glutamate N-formiminotransferase (MNXR32839_i), EC 2.1.2.5, 4.3.1.4
   L-glutamate + 5-formimidoyltetrahydrofolate(2-) <-> N-formimidoyl-L-glutamate(1-) + (6S)-5,6,7,8-tetrahydrofolate  (intracellular)
   Genes: ABBFA_000080

25. 5,10-Methylenetetrahydrofolate:D-alanine 2-hydroxymethyltransferase (MNXR14750_i), EC 2.1.2.7
   D-alanine zwitterion + (6R)-5,10-methylenetetrahydrofolate + H2O <-> 2-methylserine zwitterion + (6S)-5,6,7,8-tetrahydrofolate  (intracellular)
   Genes: ABBFA_001136

26. S-aminomethyldihydrolipoylprotein:(6S)-tetrahydrofolate aminomethyltransferase (ammonia-forming) (MNXR55550_i), EC 2.1.2.10
   NH4(+) + dihydrolipoylprotein + (6R)-5,10-methylenetetrahydrofolate <-> (6S)-5,6,7,8-tetrahydrofolate + S(8)-aminomethyldihydrolipoylprotein  (intracellular)
   Genes: ABBFA_001136

Genes: ABBFA_000874, ABBFA_002012, ABBFA_001277, MetaCyc_GKC3_880_MONOMER, MetaCyc_GKC3_1282_MONOMER, ABBFA_003076, MetaCyc_GKC3_3083_MONOMER, ABBFA_001136, MetaCyc_GKC3_1141_MONOMER, ABBFA_002639, ABBFA_002879, MetaCyc_GKC3_2644_MONOMER, ABBFA_003083, MetaCyc_GKC3_3090_MONOMER, ABBFA_003077, MetaCyc_GKC3_3084_MONOMER, ABBFA_001106, MetaCyc_GKC3_1682_MONOMER, MetaCyc_GKC3_1111_MONOMER, ABBFA_000800, MetaCyc_GKC3_806_MONOMER, ABBFA_002578, ABBFA_000025, ABBFA_000080